17428 (SBRG/Pseudomonas_putida_GEMs): Butanoate metabolism
Organism: an organism or community that the file does not name
5 reactions and 5 genes.
The model file names no subsystems; reactions are grouped by the subsystem or pathway that their identifiers have in BiGG, VMH, KEGG or MetaCyc, so a group may be only a fragment of its pathway.

1. 3 hydroxybutyryl CoA dehydratase, EC 4.2.1.55
   Crotonoyl-CoA + H2O <=> (R)-3-Hydroxybutyryl-CoA  (cytosol)
   Genes: PP_4817

2. R 3 HydroxybutanoateNAD oxidoreductase, EC 1.1.1.30
   (R)-3-Hydroxybutanoate + NAD+ <=> Acetoacetate + H+ + NADH  (cytosol)
   Genes: PP_3073

3. R R butanediol dehydrogenase, EC 1.1.1.4
   R R 2 3 Butanediol + NAD+ <=> R Acetoin + H+ + NADH  (cytosol)
   Genes: PP_0552

4. HCO3 equilibration reaction, EC 4.2.1.1
   CO2 + H2O <=> H+ + Bicarbonate  (cytosol)
   Genes: PP_0100

5. SSAH
   2 H+ + NADH + Succinic semialdehyde <=> 4-hydroxybutyrate + NAD+  (cytosol)
   Genes: 4hbD

Genes: PP_4817, PP_3073, PP_0552, PP_0100, 4hbD